Clostridium difficile CD196 (cgj-tang/MAMBO_MCMC_run): Pentose phosphate pathway
Organism: Clostridioides difficile CD196
11 reactions and 20 genes.
The model file names no subsystems; reactions are grouped by the subsystem or pathway that their identifiers have in BiGG, VMH, KEGG or MetaCyc, so a group may be only a fragment of its pathway.

reaction | equation | compartment | EC | gene rule | PMID
2-dehydro-3-deoxy-D-gluconate-6-phosphate | 2-Dehydro-3-deoxy-D-gluconate 6-phosphate <-> Glyceraldehyde 3-phosphate + pyruvate | cytosol | 4.1.2.14 | 645462.11.peg.3664 | -
2-Deoxy-D-ribose-5-phosphate acetaldehyde-lyase | 2-deoxy-D-ribose 5-phosphate(2-) <-> acetaldehyde + Glyceraldehyde 3-phosphate | cytosol | 4.1.2.4 | 645462.11.peg.1436 | -
transaldolase | Glyceraldehyde 3-phosphate + Sedoheptulose 7-phosphate <-> D-Erythrose 4-phosphate + D-Fructose 6-phosphate | cytosol | 2.2.1.2 | 645462.11.peg.2094 or 645462.11.peg.2308 or 645462.11.peg.3066 | -
Sedoheptulose 1,7-bisphosphate D-glyceraldehyde-3-phosphate-lyase | Sedoheptulose 1,7-bisphosphate <-> Dihydroxyacetone phosphate + D-Erythrose 4-phosphate | cytosol | 4.1.2.13 | 645462.11.peg.404 or 645462.11.peg.3106 | -
transketolase | D-Erythrose 4-phosphate + D-xylulose 5-phosphate(2-) <-> D-Fructose 6-phosphate + Glyceraldehyde 3-phosphate | cytosol | 2.2.1.1 | (645462.11.peg.2300 and 645462.11.peg.2301) or (645462.11.peg.3461 and 645462.11.peg.3462) | -
transketolase | alpha-D-Ribose 5-phosphate + D-xylulose 5-phosphate(2-) <-> Glyceraldehyde 3-phosphate + Sedoheptulose 7-phosphate | cytosol | 2.2.1.1 | (645462.11.peg.2300 and 645462.11.peg.2301) or (645462.11.peg.3461 and 645462.11.peg.3462) | -
ATPSedoheptulose 7-phosphate 1-phosphotransferase | ATP + Sedoheptulose 7-phosphate -> ADP + H+ + Sedoheptulose 1,7-bisphosphate | cytosol | 2.7.1.11 | 645462.11.peg.3376 or 645462.11.peg.3070 | -
alpha-D-Glucose 6-phosphate ketol-isomerase | D-Glucose 6-phosphate <-> beta-D-glucose 6-phosphate | cytosol | 5.3.1.9 | 645462.11.peg.3300 | -
ribose-5-phosphate isomerase | alpha-D-Ribose 5-phosphate <-> D-ribulose 5-phosphate(2-) | cytosol | 5.3.1.6 | 645462.11.peg.2299 or 645462.11.peg.3483 | -
ribulose 5-phosphate 3-epimerase | D-ribulose 5-phosphate(2-) <-> D-xylulose 5-phosphate(2-) | cytosol | 5.1.3.1 | 645462.11.peg.2569 or 645462.11.peg.3069 or 645462.11.peg.2298 | -
2-Deoxy-D-ribose 1-phosphate 1,5-phosphomutase Pentose phosphate pathway EC:5.4.2.7 | 2-Deoxy-D-ribose 1-phosphate <-> 2-deoxy-D-ribose 5-phosphate(2-) | cytosol | 5.4.2.7 | 645462.11.peg.1134 | -

Genes: 645462.11.peg.1436, 645462.11.peg.3664, 645462.11.peg.404, 645462.11.peg.3106, 645462.11.peg.3300, 645462.11.peg.3376, 645462.11.peg.3070, 645462.11.peg.2569, 645462.11.peg.3069, 645462.11.peg.2298, 645462.11.peg.2299, 645462.11.peg.3483, 645462.11.peg.2094, 645462.11.peg.2308, 645462.11.peg.3066, 645462.11.peg.2300, 645462.11.peg.2301, 645462.11.peg.3461, 645462.11.peg.3462, 645462.11.peg.1134